One subsystem of AGORA2 Escherichia coli KTE212, a genome-scale metabolic model of Escherichia coli KTE212, version 2.01: 16 reactions and 28 genes.

reaction | equation | compartment | EC | gene rule | PMID
ADP:alpha-D-aldose-1-phosphate adenylyltransferase | ADP + beta-L-Aldose 1-phosphate <=> ADP-aldose + phosphate | cytosol | - | WP_001090361.1 | -
Amide hydrolase | Amide + H2O <=> R total + Ammonium | cytosol | - | A15Y_RS01620 or WP_001298964.1 | -
cyclic 2,3-diphosphoglycerate synthase | 2,3-bisphosphonato-D-glycerate(5-) + ATP + H+ <=> ADP + Cyclic 2,3-bisphospho-D-glycerate + phosphate | cytosol | - | A15Y_RS07815 or WP_001219242.1 | -
D-Glyceraldehyde 3-phosphate phosphatase | L-arginine + Glyceraldehyde 3-phosphate <=> H+ + L-N2-(2-Carboxyethyl)arginine + phosphate | cytosol | - | A15Y_RS05545 or WP_000357259.1 | -
Carboxylic Acid Dissociation | CO2 + H2O <=> H+ + Bicarbonate | cytosol | 4.2.1.1 | WP_000658652.1 or A15Y_RS21090 or WP_000651599.1 or A15Y_RS19610 | -
Peptidylproline Cis-Trans-Isomerase | Peptidylproline-(Omega=0) <=> Peptidylproline-(Omega=180) | cytosol | 5.2.1.8 | WP_000861334.1 | -
Aminoacyl-tRNA Aminoacylhydrolase | N-Substituted-Aminoacyl-tRNA + H2O => N-Substituted-Amino-Acid + tRNA | cytosol | 3.1.1.29 | A15Y_RS02480 | -
S-Adenosyl-L-Methionine:2- (3-Carboxy-3-Aminopropyl)-L-Histidine Methyltransferase | Peptide-2-[3-Carboxy-3-(Methylammonio)Propyl]-L-Histidine + S-Adenosyl-L-homocysteine + H+ <=> Peptide-2-(3-Carboxy-3-Aminopropyl)-L-Histidine + S-Adenosyl-L-methionine | cytosol | 2.1.1.98 | WP_000068701.1 | -
alcohol:NAD+ oxidoreductase | 2-Hydroxymethylnaphthalene + NAD+ <=> 2-Naphthaldehyde + H+ + NADH | cytosol | - | A15Y_RS19665 or A15Y_RS14350 or A15Y_RS15350 or A15Y_RS00065 or WP_000855625.1 or A15Y_RS03600 | -
alcohol:NAD+ oxidoreductase | 1-Hydroxymethylnaphthalene + NAD+ <=> 1-Naphthaldehyde + H+ + NADH | cytosol | - | A15Y_RS19665 or A15Y_RS14350 or A15Y_RS15350 or WP_000855625.1 or A15Y_RS03600 or A15Y_RS00065 | -
Orthophosphoric-monoester phosphohydrolase (alkaline optimum) | H2O + Phosphate monoester <=> H+ + alcohol + phosphate | cytosol | - | WP_000985541.1 | -
NAD+:peptide-diphthamide N-(ADP-D-ribosyl)transferase | NAD+ + Peptide diphthamide <=> H+ + Nicotinamide + Peptide N-(ADP-D-ribosyl)diphthamide | cytosol | - | A15Y_RS21785 or WP_000477811.1 | -
primary_alcohol:NAD+ oxidoreductase | Primary alcohol + NAD+ <=> Aldehyde + H+ + NADH | cytosol | - | A15Y_RS14350 or A15Y_RS15350 or WP_000855625.1 or A15Y_RS03600 or A15Y_RS00065 or A15Y_RS19665 | -
[Acetyl-CoA carboxylase] phosphate phosphohydrolase | [Acetyl-CoA carboxylase] phosphate + H2O <=> [Acetyl-CoA carboxylase] + H+ + phosphate | cytosol | - | WP_000482901.1 or WP_000057871.1 | -
Peroxidase (Multiple Substrates) | Hydrogen peroxide + methanol => formaldehyde + 2 H2O | cytosol | 1.11.1.21, 1.11.1.6, 1.11.1.7 | (A15Y_RS01685 or A15Y_RS12820) or (WP_001326533.1 or A15Y_RS01685) | -
Secondary_alcohol:NAD+ oxidoreductase | Secondary alcohol + NAD+ <=> H+ + Ketone + NADH | cytosol | - | A15Y_RS15350 or A15Y_RS14350 or A15Y_RS00065 or WP_000855625.1 or A15Y_RS03600 or A15Y_RS19665 | -

Subsystem: Miscellaneous